One subsystem of SRR22360815_bin.4 (ParkinsonLab/Chicken_microbiome), a genome-scale metabolic model of an organism or community that the file does not name: 4 reactions and 1 gene.

1. D-fructose-1,6-bisphosphate D-glyceraldehyde-3-phosphate-lyase (glycerone-phosphate-forming), EC 4.1.2.13, 4.1.2.7
   D-fructose-1,6-bisphosphate <=> Glycerone-phosphate + Glyceraldehyde3-phosphate  (cytosol)
   Genes: k141_264_338_1264

2. Sedoheptulose 1,7-bisphosphate D-glyceraldehyde-3-phosphate-lyase, EC 4.1.2.13, 4.1.2.7
   Sedoheptulose 1,7-bisphosphate <=> Glycerone-phosphate + D-Erythrose4-phosphate  (cytosol)
   Genes: k141_264_338_1264

3. D-Fructose 1-phosphate D-glyceraldehyde-3-phosphate-lyase, EC 4.1.2.13, 4.1.2.7
   D-fructose-1-phosphate <=> Glycerone-phosphate + D-Glyceraldehyde  (cytosol)
   Genes: k141_264_338_1264

4. beta-D-fructose-1,6-bisphosphate D-glyceraldehyde-3-phosphate-lyase (glycerone-phosphate-forming), EC 4.1.2.13, 4.1.2.7
   1,6-di-O-phosphonato-beta-D-fructofuranose <=> Glycerone-phosphate + Glyceraldehyde3-phosphate  (cytosol)
   Genes: k141_264_338_1264

Subsystem: pentose phosphate pathway (non-oxidative branch) II